Mada85 (Talon-Jost/SynCom): trehalose biosynthesis IV
Organism: an organism or community that the file does not name
3 reactions and 2 genes.

reaction | equation | compartment | EC | gene rule | PMID
Maltose alpha-D-glucosylmutase | Maltose ⇌ TRHL | cytosol | 5.4.99.16 | gnl_DSMZ_unitig_0_quiver_consensus_1556970_1558478 or gnl_DSMZ_unitig_0_quiver_consensus_2179664_2181157 | -
Maltose alpha-D-glucosylmutase | alpha-Maltose ⇌ TRHL | cytosol | 5.4.99.16 | gnl_DSMZ_unitig_0_quiver_consensus_1556970_1558478 or gnl_DSMZ_unitig_0_quiver_consensus_2179664_2181157 | -
Maltose alpha-D-glucosylmutase | beta-Maltose ⇌ TRHL | cytosol | 5.4.99.16 | gnl_DSMZ_unitig_0_quiver_consensus_1556970_1558478 or gnl_DSMZ_unitig_0_quiver_consensus_2179664_2181157 | -